AGORA2 Escherichia coli EC1847: Transport, periplasmatic (part 1 of 6)
Organism: Escherichia coli EC1847
1139 reactions.

1. 1,5-Diaminopentane diffusion extracellular to periplasm (15DAPtex)
   1,5-Diaminopentane [extracellular space] <-> 1,5-Diaminopentane [periplasm]

2. Lysine/Cadaverine antiporter, periplasmatic (CADVtpp)
   1,5-Diaminopentane [cytosol] + H+ [periplasm] + L-lysine [periplasm] <-> 1,5-Diaminopentane [periplasm] + H+ [cytosol] + L-lysine [cytosol]

3. L-lysine reversible transport via proton symport, periplasmatic (LYSt2rpp)
   H+ [periplasm] + L-lysine [periplasm] <-> H+ [cytosol] + L-lysine [cytosol]

4. L-lysine transport out via proton antiport (cytoplasm to extracellular), periplasmatic (LYSt3pp)
   H+ [periplasm] + L-lysine [cytosol] -> H+ [cytosol] + L-lysine [periplasm]

5. L-lysine diffusion extracellular to periplasm (LYS_Ltex)
   L-lysine [extracellular space] <-> L-lysine [periplasm]

6. 1,5-Diaminopentane (cadaverine) export, periplasmatic (15DAPtpp)
   1,5-Diaminopentane [cytosol] -> 1,5-Diaminopentane [periplasm]

7. 1-hydroxy S-ibuprofen-glucuronide diffusion extracellular to periplasm (1HIBUPGLU_Stex)
   1-hydroxy S-ibuprofen-glucuronide [extracellular space] <-> 1-hydroxy S-ibuprofen-glucuronide [periplasm]

8. Glucuronate transport in via proton symport (in),1-hydroxy S-ibuprofen-glucuronide, periplasmatic (1HIBUPGLU_St2pp)
   1-hydroxy S-ibuprofen-glucuronide [periplasm] + H+ [periplasm] -> 1-hydroxy S-ibuprofen-glucuronide [cytosol] + H+ [cytosol]

9. beta-glucuronidase reaction product export,1-hydroxy S-ibuprofen, periplasmatic (1HIBUP_Stepp)
   1-hydroxy S-ibuprofen [cytosol] -> 1-hydroxy S-ibuprofen [periplasm]

10. 1-hydroxy S-ibuprofen diffusion extracellular to periplasm (1HIBUP_Stex)
   1-hydroxy S-ibuprofen [extracellular space] <-> 1-hydroxy S-ibuprofen [periplasm]

11. 1-OH-midazolam-glucuronide diffusion extracellular to periplasm (1HMDGLUCtex)
   1-OH-midazolam-glucuronide [extracellular space] <-> 1-OH-midazolam-glucuronide [periplasm]

12. Glucuronate transport in via proton symport 1-OH-midazolam-glucuronide, periplasmatic (1HMDGLUCt2pp)
   1-OH-midazolam-glucuronide [periplasm] + H+ [periplasm] -> 1-OH-midazolam-glucuronide [cytosol] + H+ [cytosol]

13. beta-glucuronidase reaction product export 1-OH-midazolam, periplasmatic (1OHMDZtepp)
   1-OH-midazolam [cytosol] -> 1-OH-midazolam [periplasm]

14. 1-OH-midazolam diffusion extracellular to periplasm (1OHMDZtex)
   1-OH-midazolam [extracellular space] <-> 1-OH-midazolam [periplasm]

15. 2-Dehydro-3-deoxy-D-gluconate diffusion extracellular to periplasm (2DDGLCNtex)
   2-Dehydro-3-deoxy-D-gluconate [extracellular space] <-> 2-Dehydro-3-deoxy-D-gluconate [periplasm]

16. 2-dehydro-3-deoxy-D-gluconate transport via proton symport, reversible, periplasmatic (DDGLCNt2rpp)
   2-Dehydro-3-deoxy-D-gluconate [periplasm] + H+ [periplasm] <-> 2-Dehydro-3-deoxy-D-gluconate [cytosol] + H+ [cytosol]

17. 2-Demethylmenaquinone 8 diffusion extracellular to periplasm (2DMMQ8tex)
   2-Demethylmenaquinone 8 [extracellular space] <-> 2-Demethylmenaquinone 8 [periplasm]

18. 2-Demethylmenaquinone 8 uptake via ABC transporter, periplasmatic (2DMMQ8abcpp)
   2-Demethylmenaquinone 8 [periplasm] + ATP [cytosol] + H2O [cytosol] -> 2-Demethylmenaquinone 8 [cytosol] + ADP [cytosol] + H+ [cytosol] + phosphate [cytosol]

19. 2-hydroxy-atorvastatin-acyl-glucuronide diffusion extracellular to periplasm (2HATVACIDGLUCtex)
   2-hydroxy-atorvastatin-acyl-glucuronide [extracellular space] <-> 2-hydroxy-atorvastatin-acyl-glucuronide [periplasm]

20. Glucuronate transport in via proton symport 2-hydroxy-atorvastatin-acyl-glucuronide, periplasmatic (2HATVACIDGLUCt2pp)
   2-hydroxy-atorvastatin-acyl-glucuronide [periplasm] + H+ [periplasm] -> 2-hydroxy-atorvastatin-acyl-glucuronide [cytosol] + H+ [cytosol]

21. beta-glucuronidase reaction product export 2-hydroxy-atorvastatin-acid / ortho-hydroxy-atorvastatin acid, periplasmatic (2HATVACIDtepp)
   2-hydroxy-atorvastatin-acid / ortho-hydroxy-atorvastatin acid [cytosol] -> 2-hydroxy-atorvastatin-acid / ortho-hydroxy-atorvastatin acid [periplasm]

22. 2-hydroxy-atorvastatin-acid / ortho-hydroxy-atorvastatin acid diffusion extracellular to periplasm (2HATVACIDtex)
   2-hydroxy-atorvastatin-acid / ortho-hydroxy-atorvastatin acid [extracellular space] <-> 2-hydroxy-atorvastatin-acid / ortho-hydroxy-atorvastatin acid [periplasm]

23. 2-hydroxy-atorvastatin-lactone-glucuronide diffusion extracellular to periplasm (2HATVLACGLUCtex)
   2-hydroxy-atorvastatin-lactone-glucuronide [extracellular space] <-> 2-hydroxy-atorvastatin-lactone-glucuronide [periplasm]

24. Glucuronate transport in via proton symport 2-hydroxy-atorvastatin-lactone-glucuronide, periplasmatic (2HATVLACGLUCt2pp)
   2-hydroxy-atorvastatin-lactone-glucuronide [periplasm] + H+ [periplasm] -> 2-hydroxy-atorvastatin-lactone-glucuronide [cytosol] + H+ [cytosol]

25. beta-glucuronidase reaction product export 2-hydroxy-atorvastatin-lactone / ortho-hydroxy-atorvastatin lactone, periplasmatic (2HATVLACtepp)
   2-hydroxy-atorvastatin-lactone / ortho-hydroxy-atorvastatin lactone [cytosol] -> 2-hydroxy-atorvastatin-lactone / ortho-hydroxy-atorvastatin lactone [periplasm]

26. 2-hydroxy-atorvastatin-lactone / ortho-hydroxy-atorvastatin lactone diffusion extracellular to periplasm (2HATVLACtex)
   2-hydroxy-atorvastatin-lactone / ortho-hydroxy-atorvastatin lactone [extracellular space] <-> 2-hydroxy-atorvastatin-lactone / ortho-hydroxy-atorvastatin lactone [periplasm]

27. 2-hydroxy S-ibuprofen-glucuronide diffusion extracellular to periplasm (2HIBUPGLU_Stex)
   2-hydroxy S-ibuprofen-glucuronide [extracellular space] <-> 2-hydroxy S-ibuprofen-glucuronide [periplasm]

28. Glucuronate transport in via proton symport (in),2-hydroxy S-ibuprofen-glucuronide, periplasmatic (2HIBUPGLU_St2pp)
   2-hydroxy S-ibuprofen-glucuronide [periplasm] + H+ [periplasm] -> 2-hydroxy S-ibuprofen-glucuronide [cytosol] + H+ [cytosol]

29. beta-glucuronidase reaction product export,2-hydroxy-S-ibuprofen, periplasmatic (2HIBUP_Stepp)
   2-hydroxy-S-ibuprofen [cytosol] -> 2-hydroxy-S-ibuprofen [periplasm]

30. 2-hydroxy-S-ibuprofen diffusion extracellular to periplasm (2HIBUP_Stex)
   2-hydroxy-S-ibuprofen [extracellular space] <-> 2-hydroxy-S-ibuprofen [periplasm]

31. 2-Oxobutanoate diffusion extracellular to periplasm (2OBUTtex)
   2-Oxobutanoate [extracellular space] <-> 2-Oxobutanoate [periplasm]

32. 2-Oxobutanoate transport via proton symport, reversible, periplasmatic (2OBUTt2rpp)
   2-Oxobutanoate [periplasm] + H+ [periplasm] <-> 2-Oxobutanoate [cytosol] + H+ [cytosol]

33. 2-Hydroxy Carbamazepine Glucuronide diffusion extracellular to periplasm (2OH_CBZ_GLCtex)
   2-Hydroxy Carbamazepine Glucuronide [extracellular space] <-> 2-Hydroxy Carbamazepine Glucuronide [periplasm]

34. Glucuronate transport in via proton symport 2-Hydroxy Carbamazepine Glucuronide, periplasmatic (2OH_CBZ_GLCt2pp)
   2-Hydroxy Carbamazepine Glucuronide [periplasm] + H+ [periplasm] -> 2-Hydroxy Carbamazepine Glucuronide [cytosol] + H+ [cytosol]

35. beta-glucuronidase reaction product export 2-Hydroxycarbamazepine, periplasmatic (2OH_CBZtepp)
   2-Hydroxycarbamazepine [cytosol] -> 2-Hydroxycarbamazepine [periplasm]

36. 2-Hydroxycarbamazepine diffusion extracellular to periplasm (2OH_CBZtex)
   2-Hydroxycarbamazepine [extracellular space] <-> 2-Hydroxycarbamazepine [periplasm]

37. 2-Hydroxymetronidazole Glucuronide diffusion extracellular to periplasm (2OH_MTZ_GLCtex)
   2-Hydroxymetronidazole Glucuronide [extracellular space] <-> 2-Hydroxymetronidazole Glucuronide [periplasm]

38. Glucuronate transport in via proton symport 2-Hydroxymetronidazole Glucuronide, periplasmatic (2OH_MTZ_GLCt2pp)
   2-Hydroxymetronidazole Glucuronide [periplasm] + H+ [periplasm] -> 2-Hydroxymetronidazole Glucuronide [cytosol] + H+ [cytosol]

39. beta-glucuronidase reaction product export 2-Hydroxymetronidazole, periplasmatic (2OH_MTZtepp)
   2-Hydroxymetronidazole [cytosol] -> 2-Hydroxymetronidazole [periplasm]

40. 2-Hydroxymetronidazole diffusion extracellular to periplasm (2OH_MTZtex)
   2-Hydroxymetronidazole [extracellular space] <-> 2-Hydroxymetronidazole [periplasm]

41. L-dopa diffusion extracellular to periplasm (34DHPHEtex)
   L-dopa [extracellular space] <-> L-dopa [periplasm]

42. L-Dopa/Dopamine antiport, periplasmatic (DOPA34DHPHEtpp)
   L-dopa [periplasm] + Dopamine [cytosol] <-> L-dopa [cytosol] + Dopamine [periplasm]

43. Dopamine diffusion extracellular to periplasm (DOPAtex)
   Dopamine [extracellular space] <-> Dopamine [periplasm]

44. 3-hydroxy S-ibuprofen-glucuronide diffusion extracellular to periplasm (3HIBUPGLU_Stex)
   3-hydroxy S-ibuprofen-glucuronide [extracellular space] <-> 3-hydroxy S-ibuprofen-glucuronide [periplasm]

45. Glucuronate transport in via proton symport (in),3-hydroxy S-ibuprofen-glucuronide, periplasmatic (3HIBUPGLU_St2pp)
   3-hydroxy S-ibuprofen-glucuronide [periplasm] + H+ [periplasm] -> 3-hydroxy S-ibuprofen-glucuronide [cytosol] + H+ [cytosol]

46. beta-glucuronidase reaction product export,3-hydroxy S-ibuprofen, periplasmatic (3HIBUP_Stepp)
   3-hydroxy S-ibuprofen [cytosol] -> 3-hydroxy S-ibuprofen [periplasm]

47. 3-hydroxy S-ibuprofen diffusion extracellular to periplasm (3HIBUP_Stex)
   3-hydroxy S-ibuprofen [extracellular space] <-> 3-hydroxy S-ibuprofen [periplasm]

48. beta-glucuronidase reaction product export 3-methoxy-acetaminophen, periplasmatic (3MEACMPtepp)
   3-methoxy-acetaminophen [cytosol] -> 3-methoxy-acetaminophen [periplasm]

49. 3-methoxy-acetaminophen diffusion extracellular to periplasm (3MEACMPtex)
   3-methoxy-acetaminophen [extracellular space] <-> 3-methoxy-acetaminophen [periplasm]

50. 3-Hydroxy Carbamazepine Glucuronide diffusion extracellular to periplasm (3OH_CBZ_GLCtex)
   3-Hydroxy Carbamazepine Glucuronide [extracellular space] <-> 3-Hydroxy Carbamazepine Glucuronide [periplasm]

51. Glucuronate transport in via proton symport 3-Hydroxy Carbamazepine Glucuronide, periplasmatic (3OH_CBZ_GLCt2pp)
   3-Hydroxy Carbamazepine Glucuronide [periplasm] + H+ [periplasm] -> 3-Hydroxy Carbamazepine Glucuronide [cytosol] + H+ [cytosol]

52. beta-glucuronidase reaction product export 3-Hydroxycarbamazepine, periplasmatic (3OH_CBZtepp)
   3-Hydroxycarbamazepine [cytosol] -> 3-Hydroxycarbamazepine [periplasm]

53. 3-Hydroxycarbamazepine diffusion extracellular to periplasm (3OH_CBZtex)
   3-Hydroxycarbamazepine [extracellular space] <-> 3-Hydroxycarbamazepine [periplasm]

54. 3-Hydroxydesloratadine Glucuronide diffusion extracellular to periplasm (3OH_DLOR_GLCtex)
   3-Hydroxydesloratadine Glucuronide [extracellular space] <-> 3-Hydroxydesloratadine Glucuronide [periplasm]

55. Glucuronate transport in via proton symport 3-Hydroxydesloratadine Glucuronide, periplasmatic (3OH_DLOR_GLCt2pp)
   3-Hydroxydesloratadine Glucuronide [periplasm] + H+ [periplasm] -> 3-Hydroxydesloratadine Glucuronide [cytosol] + H+ [cytosol]

56. beta-glucuronidase reaction product export 3-Hydroxydesloratadine, periplasmatic (3OH_DLORtepp)
   3-Hydroxydesloratadine [cytosol] -> 3-Hydroxydesloratadine [periplasm]

57. 3-Hydroxydesloratadine diffusion extracellular to periplasm (3OH_DLORtex)
   3-Hydroxydesloratadine [extracellular space] <-> 3-Hydroxydesloratadine [periplasm]

58. 3-Hydroxy N-Desethylamiodarone Glucuronide (3-Hydroxy_MDEA_Glc) (M15) diffusion extracellular to periplasm (3OH_MDEA_GLCtex)
   3-Hydroxy N-Desethylamiodarone Glucuronide (3-Hydroxy_MDEA_Glc) (M15) [extracellular space] <-> 3-Hydroxy N-Desethylamiodarone Glucuronide (3-Hydroxy_MDEA_Glc) (M15) [periplasm]

59. Glucuronate transport in via proton symport 3-Hydroxy N-Desethylamiodarone Glucuronide (3-Hydroxy_MDEA_Glc) (M15), periplasmatic (3OH_MDEA_GLCt2pp)
   3-Hydroxy N-Desethylamiodarone Glucuronide (3-Hydroxy_MDEA_Glc) (M15) [periplasm] + H+ [periplasm] -> 3-Hydroxy N-Desethylamiodarone Glucuronide (3-Hydroxy_MDEA_Glc) (M15) [cytosol] + H+ [cytosol]

60. beta-glucuronidase reaction product export 3-Hydroxy N-Desethylamiodarone (3-Hydroxy_MDEA) (M8), periplasmatic (3OH_MDEAtepp)
   3-Hydroxy N-Desethylamiodarone (3-Hydroxy_MDEA) (M8) [cytosol] -> 3-Hydroxy N-Desethylamiodarone (3-Hydroxy_MDEA) (M8) [periplasm]

61. 3-Hydroxy N-Desethylamiodarone (3-Hydroxy_MDEA) (M8) diffusion extracellular to periplasm (3OH_MDEAtex)
   3-Hydroxy N-Desethylamiodarone (3-Hydroxy_MDEA) (M8) [extracellular space] <-> 3-Hydroxy N-Desethylamiodarone (3-Hydroxy_MDEA) (M8) [periplasm]

62. 3-Hydroxymorphinan O-Glucuronide diffusion extracellular to periplasm (3OH_MXN_GLCtex)
   3-Hydroxymorphinan O-Glucuronide [extracellular space] <-> 3-Hydroxymorphinan O-Glucuronide [periplasm]

63. Glucuronate transport in via proton symport 3-Hydroxymorphinan O-Glucuronide, periplasmatic (3OH_MXN_GLCt2pp)
   3-Hydroxymorphinan O-Glucuronide [periplasm] + H+ [periplasm] -> 3-Hydroxymorphinan O-Glucuronide [cytosol] + H+ [cytosol]

64. beta-glucuronidase reaction product export 3-Hydroxymorphinan, periplasmatic (3OH_MXNtepp)
   3-Hydroxymorphinan [cytosol] -> 3-Hydroxymorphinan [periplasm]

65. 3-Hydroxymorphinan diffusion extracellular to periplasm (3OH_MXNtex)
   3-Hydroxymorphinan [extracellular space] <-> 3-Hydroxymorphinan [periplasm]

66. 4-Aminobutanoate diffusion extracellular to periplasm (4ABUTtex)
   4-Aminobutanoate [extracellular space] <-> 4-Aminobutanoate [periplasm]

67. 4-aminobutyrate reversible transport in via proton symport, irreversible, periplasmatic (ABUTt2pp)
   4-Aminobutanoate [periplasm] + H+ [periplasm] -> 4-Aminobutanoate [cytosol] + H+ [cytosol]

68. 4-aminobutyrate/glutamate antiport, periplasmatic (GLUABUTt7pp)
   4-Aminobutanoate [cytosol] + L-glutamate [periplasm] <-> 4-Aminobutanoate [periplasm] + L-glutamate [cytosol]

69. 4-Aminobenzoate diffusion extracellular to periplasm (4ABZtex)
   4-Aminobenzoate [extracellular space] <-> 4-Aminobenzoate [periplasm]

70. 4-aminobenzoic acid transport via proton symport, periplasmatic (4ABZt2pp)
   4-Aminobenzoate [periplasm] + H+ [periplasm] -> 4-Aminobenzoate [cytosol] + H+ [cytosol]

71. 4-Dehydroxytempol 1-O-Glucuronide diffusion extracellular to periplasm (4DH_TPNO_1GLCtex)
   4-Dehydroxytempol 1-O-Glucuronide [extracellular space] <-> 4-Dehydroxytempol 1-O-Glucuronide [periplasm]

72. Glucuronate transport in via proton symport 4-Dehydroxytempol 1-O-Glucuronide, periplasmatic (4DH_TPNO_1GLCt2pp)
   4-Dehydroxytempol 1-O-Glucuronide [periplasm] + H+ [periplasm] -> 4-Dehydroxytempol 1-O-Glucuronide [cytosol] + H+ [cytosol]

73. beta-glucuronidase reaction product export 4-Dehydroxytempol, periplasmatic (4DH_TPNOtepp)
   4-Dehydroxytempol [cytosol] -> 4-Dehydroxytempol [periplasm]

74. 4-Dehydroxytempol diffusion extracellular to periplasm (4DH_TPNOtex)
   4-Dehydroxytempol [extracellular space] <-> 4-Dehydroxytempol [periplasm]

75. 4-OH-midazolam-glucuronide diffusion extracellular to periplasm (4HMDGLUCtex)
   4-OH-midazolam-glucuronide [extracellular space] <-> 4-OH-midazolam-glucuronide [periplasm]

76. Glucuronate transport in via proton symport 4-OH-midazolam-glucuronide, periplasmatic (4HMDGLUCt2pp)
   4-OH-midazolam-glucuronide [periplasm] + H+ [periplasm] -> 4-OH-midazolam-glucuronide [cytosol] + H+ [cytosol]

77. beta-glucuronidase reaction product export 4-OH-midazolam, periplasmatic (4OHMDZtepp)
   4-OH-midazolam [cytosol] -> 4-OH-midazolam [periplasm]

78. 4-OH-midazolam diffusion extracellular to periplasm (4OHMDZtex)
   4-OH-midazolam [extracellular space] <-> 4-OH-midazolam [periplasm]

79. 4-Hydroxydiclofenac Glucuronide diffusion extracellular to periplasm (4OH_DCF_GLCtex)
   4-Hydroxydiclofenac Glucuronide [extracellular space] <-> 4-Hydroxydiclofenac Glucuronide [periplasm]

80. Glucuronate transport in via proton symport 4-Hydroxydiclofenac Glucuronide, periplasmatic (4OH_DCF_GLCt2pp)
   4-Hydroxydiclofenac Glucuronide [periplasm] + H+ [periplasm] -> 4-Hydroxydiclofenac Glucuronide [cytosol] + H+ [cytosol]

81. beta-glucuronidase reaction product export 4-Hydroxydiclofenac, periplasmatic (4OH_DCFtepp)
   4-Hydroxydiclofenac [cytosol] -> 4-Hydroxydiclofenac [periplasm]

82. 4-Hydroxydiclofenac diffusion extracellular to periplasm (4OH_DCFtex)
   4-Hydroxydiclofenac [extracellular space] <-> 4-Hydroxydiclofenac [periplasm]

83. 4-Hydroxybenzyl Ketoprofen Glucuronide diffusion extracellular to periplasm (4OH_KP_GLCtex)
   4-Hydroxybenzyl Ketoprofen Glucuronide [extracellular space] <-> 4-Hydroxybenzyl Ketoprofen Glucuronide [periplasm]

84. Glucuronate transport in via proton symport 4-Hydroxybenzyl Ketoprofen Glucuronide, periplasmatic (4OH_KP_GLCt2pp)
   4-Hydroxybenzyl Ketoprofen Glucuronide [periplasm] + H+ [periplasm] -> 4-Hydroxybenzyl Ketoprofen Glucuronide [cytosol] + H+ [cytosol]

85. beta-glucuronidase reaction product export 4-Hydroxybenzyl Ketoprofen, periplasmatic (4OH_KPtepp)
   4-Hydroxybenzyl Ketoprofen [cytosol] -> 4-Hydroxybenzyl Ketoprofen [periplasm]

86. 4-Hydroxybenzyl Ketoprofen diffusion extracellular to periplasm (4OH_KPtex)
   4-Hydroxybenzyl Ketoprofen [extracellular space] <-> 4-Hydroxybenzyl Ketoprofen [periplasm]

87. 4-Hydroxy Levamisole Glucuronide diffusion extracellular to periplasm (4OH_LEVOLE_GLCtex)
   4-Hydroxy Levamisole Glucuronide [extracellular space] <-> 4-Hydroxy Levamisole Glucuronide [periplasm]

88. Glucuronate transport in via proton symport 4-Hydroxy Levamisole Glucuronide, periplasmatic (4OH_LEVOLE_GLCt2pp)
   4-Hydroxy Levamisole Glucuronide [periplasm] + H+ [periplasm] -> 4-Hydroxy Levamisole Glucuronide [cytosol] + H+ [cytosol]

89. beta-glucuronidase reaction product export 4-Hydroxy Levamisole (M1), periplasmatic (4OH_LEVOLEtepp)
   4-Hydroxy Levamisole (M1) [cytosol] -> 4-Hydroxy Levamisole (M1) [periplasm]

90. 4-Hydroxy Levamisole (M1) diffusion extracellular to periplasm (4OH_LEVOLEtex)
   4-Hydroxy Levamisole (M1) [extracellular space] <-> 4-Hydroxy Levamisole (M1) [periplasm]

91. 4-Hydroxymethamphetamine Glucuronide diffusion extracellular to periplasm (4OH_METH_GLCtex)
   4-Hydroxymethamphetamine Glucuronide [extracellular space] <-> 4-Hydroxymethamphetamine Glucuronide [periplasm]

92. Glucuronate transport in via proton symport 4-Hydroxymethamphetamine Glucuronide, periplasmatic (4OH_METH_GLCt2pp)
   4-Hydroxymethamphetamine Glucuronide [periplasm] + H+ [periplasm] -> 4-Hydroxymethamphetamine Glucuronide [cytosol] + H+ [cytosol]

93. beta-glucuronidase reaction product export 4-Hydroxymethamphetamine, periplasmatic (4OH_METHtepp)
   4-Hydroxymethamphetamine [cytosol] -> 4-Hydroxymethamphetamine [periplasm]

94. 4-Hydroxymethamphetamine diffusion extracellular to periplasm (4OH_METHtex)
   4-Hydroxymethamphetamine [extracellular space] <-> 4-Hydroxymethamphetamine [periplasm]

95. 4-Hydroxypropranolol Glucuronide diffusion extracellular to periplasm (4OH_PROPL_GLCtex)
   4-Hydroxypropranolol Glucuronide [extracellular space] <-> 4-Hydroxypropranolol Glucuronide [periplasm]

96. Glucuronate transport in via proton symport 4-Hydroxypropranolol Glucuronide, periplasmatic (4OH_PROPL_GLCt2pp)
   4-Hydroxypropranolol Glucuronide [periplasm] + H+ [periplasm] -> 4-Hydroxypropranolol Glucuronide [cytosol] + H+ [cytosol]

97. beta-glucuronidase reaction product export 4-Hydroxypropanolol, periplasmatic (4OH_PROPLtepp)
   4-Hydroxypropanolol [cytosol] -> 4-Hydroxypropanolol [periplasm]

98. 4-Hydroxypropanolol diffusion extracellular to periplasm (4OH_PROPLtex)
   4-Hydroxypropanolol [extracellular space] <-> 4-Hydroxypropanolol [periplasm]

99. 4-Hydroxy Triazolam Glucuronide diffusion extracellular to periplasm (4OH_TRZ_GLCtex)
   4-Hydroxy Triazolam Glucuronide [extracellular space] <-> 4-Hydroxy Triazolam Glucuronide [periplasm]

100. Glucuronate transport in via proton symport 4-Hydroxy Triazolam Glucuronide, periplasmatic (4OH_TRZ_GLCt2pp)
   4-Hydroxy Triazolam Glucuronide [periplasm] + H+ [periplasm] -> 4-Hydroxy Triazolam Glucuronide [cytosol] + H+ [cytosol]

101. beta-glucuronidase reaction product export 4-Hydroxytriazolam, periplasmatic (4OH_TRZtepp)
   4-Hydroxytriazolam [cytosol] -> 4-Hydroxytriazolam [periplasm]

102. 4-Hydroxytriazolam diffusion extracellular to periplasm (4OH_TRZtex)
   4-Hydroxytriazolam [extracellular space] <-> 4-Hydroxytriazolam [periplasm]

103. 4-Hydroxyvoriconazole Glucuronide diffusion extracellular to periplasm (4OH_VCZ_GLCtex)
   4-Hydroxyvoriconazole Glucuronide [extracellular space] <-> 4-Hydroxyvoriconazole Glucuronide [periplasm]

104. Glucuronate transport in via proton symport 4-Hydroxyvoriconazole Glucuronide, periplasmatic (4OH_VCZ_GLCt2pp)
   4-Hydroxyvoriconazole Glucuronide [periplasm] + H+ [periplasm] -> 4-Hydroxyvoriconazole Glucuronide [cytosol] + H+ [cytosol]

105. beta-glucuronidase reaction product export 4-Hydroxyvoriconazole, periplasmatic (4OH_VCZtepp)
   4-Hydroxyvoriconazole [cytosol] -> 4-Hydroxyvoriconazole [periplasm]

106. 4-Hydroxyvoriconazole diffusion extracellular to periplasm (4OH_VCZtex)
   4-Hydroxyvoriconazole [extracellular space] <-> 4-Hydroxyvoriconazole [periplasm]

107. 5-aminosalicylic acid (Mesalamine) diffusion extracellular to periplasm (5ASAtex)
   5-Aminosalicylic Acid (Mesalamine) [extracellular space] <-> 5-Aminosalicylic Acid (Mesalamine) [periplasm]

108. 5-aminosalicylic acid permease, periplasmatic (5ASAppp)
   5-Aminosalicylic Acid (Mesalamine) [periplasm] <-> 5-Aminosalicylic Acid (Mesalamine) [cytosol]

109. 5-Fluorouracil diffusion extracellular to periplasm (5FURAtex)
   5-Fluorouracil [extracellular space] <-> 5-Fluorouracil [periplasm]

110. 5-Fluorouracil transport via Faciliated Diffusion, periplasmatic (5FURAtpp)
   5-Fluorouracil [periplasm] <-> 5-Fluorouracil [cytosol]

111. 5-Methyltetrahydrofolate diffusion extracellular to periplasm (5MTHFtex)
   5-Methyltetrahydrofolate [extracellular space] <-> 5-Methyltetrahydrofolate [periplasm]

112. 5-hydroxy-fluvastatin-glucuronide diffusion extracellular to periplasm (5OHFVSGLUtex)
   5-hydroxy-fluvastatin-glucuronide [extracellular space] <-> 5-hydroxy-fluvastatin-glucuronide [periplasm]

113. Glucuronate transport in via proton symport 5-hydroxy-fluvastatin-glucuronide, periplasmatic (5OHFVSGLUt2pp)
   5-hydroxy-fluvastatin-glucuronide [periplasm] + H+ [periplasm] -> 5-hydroxy-fluvastatin-glucuronide [cytosol] + H+ [cytosol]

114. beta-glucuronidase reaction product export 5-hydroxy-fluvastatin, periplasmatic (5OHFVStepp)
   5-hydroxy-fluvastatin [cytosol] -> 5-hydroxy-fluvastatin [periplasm]

115. 5-hydroxy-fluvastatin diffusion extracellular to periplasm (5OHFVStex)
   5-hydroxy-fluvastatin [extracellular space] <-> 5-hydroxy-fluvastatin [periplasm]

116. 5-Hydroxy-Sulfapyridine-O-Glucuronide diffusion extracellular to periplasm (5OH_SULFP_GLCtex)
   5-Hydroxy-Sulfapyridine-O-Glucuronide [extracellular space] <-> 5-Hydroxy-Sulfapyridine-O-Glucuronide [periplasm]

117. Glucuronate transport in via proton symport 5-Hydroxy-Sulfapyridine-O-Glucuronide, periplasmatic (5OH_SULFP_GLCt2pp)
   5-Hydroxy-Sulfapyridine-O-Glucuronide [periplasm] + H+ [periplasm] -> 5-Hydroxy-Sulfapyridine-O-Glucuronide [cytosol] + H+ [cytosol]

118. beta-glucuronidase reaction product export 5-Hydroxy-Sulfapyridine, periplasmatic (5OH_SULFPtepp)
   5-Hydroxy-Sulfapyridine [cytosol] -> 5-Hydroxy-Sulfapyridine [periplasm]

119. 5-Hydroxy-Sulfapyridine diffusion extracellular to periplasm (5OH_SULFPtex)
   5-Hydroxy-Sulfapyridine [extracellular space] <-> 5-Hydroxy-Sulfapyridine [periplasm]

120. 6-beta-OH-gliclazide-glucuronide diffusion extracellular to periplasm (6BHGLZGLCtex)
   6-beta-OH-gliclazide-glucuronide [extracellular space] <-> 6-beta-OH-gliclazide-glucuronide [periplasm]

121. Glucuronate transport in via proton symport 6-beta-OH-gliclazide-glucuronide, periplasmatic (6BHGLZGLCt2pp)
   6-beta-OH-gliclazide-glucuronide [periplasm] + H+ [periplasm] -> 6-beta-OH-gliclazide-glucuronide [cytosol] + H+ [cytosol]

122. beta-glucuronidase reaction product export 6-beta-OH-gliclazide, periplasmatic (6BHGLZtepp)
   6-beta-OH-gliclazide [cytosol] -> 6-beta-OH-gliclazide [periplasm]

123. 6-beta-OH-gliclazide diffusion extracellular to periplasm (6BHGLZtex)
   6-beta-OH-gliclazide [extracellular space] <-> 6-beta-OH-gliclazide [periplasm]

124. 6-hydroxy-fluvastatin-glucuronide diffusion extracellular to periplasm (6OHFVSGLUtex)
   6-hydroxy-fluvastatin-glucuronide [extracellular space] <-> 6-hydroxy-fluvastatin-glucuronide [periplasm]

125. Glucuronate transport in via proton symport 6-hydroxy-fluvastatin-glucuronide, periplasmatic (6OHFVSGLUt2pp)
   6-hydroxy-fluvastatin-glucuronide [periplasm] + H+ [periplasm] -> 6-hydroxy-fluvastatin-glucuronide [cytosol] + H+ [cytosol]

126. beta-glucuronidase reaction product export 6-hydroxy-fluvastatin, periplasmatic (6OHFVStepp)
   6-hydroxy-fluvastatin [cytosol] -> 6-hydroxy-fluvastatin [periplasm]

127. 6-hydroxy-fluvastatin diffusion extracellular to periplasm (6OHFVStex)
   6-hydroxy-fluvastatin [extracellular space] <-> 6-hydroxy-fluvastatin [periplasm]

128. 7-Aminoclonazepam diffusion extracellular to periplasm (7A_CZPtex)
   7-Aminoclonazepam [extracellular space] <-> 7-Aminoclonazepam [periplasm]

129. 7-beta-OH-gliclazide-glucuronide diffusion extracellular to periplasm (7BHGLZGLCtex)
   7-beta-OH-gliclazide-glucuronide [extracellular space] <-> 7-beta-OH-gliclazide-glucuronide [periplasm]

130. Glucuronate transport in via proton symport (in),7-beta-OH-gliclazide-glucuronide, periplasmatic (7BHGLZGLCt2pp)
   7-beta-OH-gliclazide-glucuronide [periplasm] + H+ [periplasm] -> 7-beta-OH-gliclazide-glucuronide [cytosol] + H+ [cytosol]

131. beta-glucuronidase reaction product export,7-beta-OH-gliclazide, periplasmatic (7BHGLZtepp)
   7-beta-OH-gliclazide [cytosol] -> 7-beta-OH-gliclazide [periplasm]

132. 7-beta-OH-gliclazide diffusion extracellular to periplasm (7BHGLZtex)
   7-beta-OH-gliclazide [extracellular space] <-> 7-beta-OH-gliclazide [periplasm]

133. 7-Dehydrochenodeoxycholate diffusion extracellular to periplasm (7DHCDCHOLtex)
   7-Dehydrochenodeoxycholate [extracellular space] <-> 7-Dehydrochenodeoxycholate [periplasm]

134. 3alpha,12alpha-Dihydroxy-7-oxo-5beta-cholanate diffusion extracellular to periplasm (7OCHOLATEtex)
   3alpha,12alpha-Dihydroxy-7-oxo-5beta-cholanate [extracellular space] <-> 3alpha,12alpha-Dihydroxy-7-oxo-5beta-cholanate [periplasm]

135. Bile acid transport, 7-Dehydrocholate, periplasmatic (BIACt4pp)
   3alpha,12alpha-Dihydroxy-7-oxo-5beta-cholanate [periplasm] + H+ [periplasm] <-> 3alpha,12alpha-Dihydroxy-7-oxo-5beta-cholanate [cytosol] + H+ [cytosol]

136. 7-hydroxy-Efavirenz Glucuronide diffusion extracellular to periplasm (7OH_EFV_GLCtex)
   7-hydroxy-Efavirenz Glucuronide [extracellular space] <-> 7-hydroxy-Efavirenz Glucuronide [periplasm]

137. Glucuronate transport in via proton symport 7-hydroxy-Efavirenz Glucuronide, periplasmatic (7OH_EFV_GLCt2pp)
   7-hydroxy-Efavirenz Glucuronide [periplasm] + H+ [periplasm] -> 7-hydroxy-Efavirenz Glucuronide [cytosol] + H+ [cytosol]

138. beta-glucuronidase reaction product export 7-hydroxy-Efavirenz, periplasmatic (7OH_EFVtepp)
   7-hydroxy-Efavirenz [cytosol] -> 7-hydroxy-Efavirenz [periplasm]

139. 7-hydroxy-Efavirenz diffusion extracellular to periplasm (7OH_EFVtex)
   7-hydroxy-Efavirenz [extracellular space] <-> 7-hydroxy-Efavirenz [periplasm]

140. 8,14-Dihydroxyefavirenz Glucuronide diffusion extracellular to periplasm (814DIOH_EFV_GLCtex)
   8,14-Dihydroxyefavirenz Glucuronide [extracellular space] <-> 8,14-Dihydroxyefavirenz Glucuronide [periplasm]

141. Glucuronate transport in via proton symport 8 14-Dihydroxyefavirenz Glucuronide, periplasmatic (814DIOH_EFV_GLCt2pp)
   8,14-Dihydroxyefavirenz Glucuronide [periplasm] + H+ [periplasm] -> 8,14-Dihydroxyefavirenz Glucuronide [cytosol] + H+ [cytosol]

142. beta-glucuronidase reaction product export 8 14-Dihydroxyefavirenz, periplasmatic (814DIOH_EFVtepp)
   8,14-Dihydroxyefavirenz [cytosol] -> 8,14-Dihydroxyefavirenz [periplasm]

143. 8,14-Dihydroxyefavirenz diffusion extracellular to periplasm (814DIOH_EFVtex)
   8,14-Dihydroxyefavirenz [extracellular space] <-> 8,14-Dihydroxyefavirenz [periplasm]

144. 8-hydroxy-Efavirenz Glucuronide diffusion extracellular to periplasm (8OH_EFV_GLCtex)
   8-hydroxy-Efavirenz Glucuronide [extracellular space] <-> 8-hydroxy-Efavirenz Glucuronide [periplasm]

145. Glucuronate transport in via proton symport 8-hydroxy-Efavirenz Glucuronide, periplasmatic (8OH_EFV_GLCt2pp)
   8-hydroxy-Efavirenz Glucuronide [periplasm] + H+ [periplasm] -> 8-hydroxy-Efavirenz Glucuronide [cytosol] + H+ [cytosol]

146. beta-glucuronidase reaction product export 8-hydroxy-Efavirenz, periplasmatic (8OH_EFVtepp)
   8-hydroxy-Efavirenz [cytosol] -> 8-hydroxy-Efavirenz [periplasm]

147. 8-hydroxy-Efavirenz diffusion extracellular to periplasm (8OH_EFVtex)
   8-hydroxy-Efavirenz [extracellular space] <-> 8-hydroxy-Efavirenz [periplasm]

148. N-Acetyl-5-Aminosalicylic Acid permease, periplasmatic (AC5ASAppp)
   N-Acetyl-5-Aminosalicylic Acid [cytosol] <-> N-Acetyl-5-Aminosalicylic Acid [periplasm]

149. N-Acetyl-5-Aminosalicylic Acid diffusion extracellular to periplasm (AC5ASAtex)
   N-Acetyl-5-Aminosalicylic Acid [extracellular space] <-> N-Acetyl-5-Aminosalicylic Acid [periplasm]

150. acetaldehyde diffusion extracellular to periplasm (ACALDtex)
   Acetaldehyde [extracellular space] <-> Acetaldehyde [periplasm]

151. Acetaldehyde Reversible Transport, periplasmatic (ACALDtpp)
   Acetaldehyde [periplasm] <-> Acetaldehyde [cytosol]

152. N-acetyl-D-glucosamine diffusion extracellular to periplasm (ACGAMtex)
   N-acetyl-D-glucosamine [extracellular space] <-> N-acetyl-D-glucosamine [periplasm]

153. N-Acetyl-D-glucosamine transport via PEP:Pyr PTS, periplasmatic (ACGAptspp)
   N-acetyl-D-glucosamine [periplasm] + Phosphoenolpyruvate [cytosol] -> N-acetyl-D-glucosamine 6-phosphate(2-) [cytosol] + Pyruvate [cytosol]

154. N-Acetylisoniazid permease, periplasmatic (ACISNZDppp)
   N-Acetylisoniazid [cytosol] <-> N-Acetylisoniazid [periplasm]

155. N-Acetylisoniazid diffusion extracellular to periplasm (ACISNZDtex)
   N-Acetylisoniazid [extracellular space] <-> N-Acetylisoniazid [periplasm]

156. Acetaminophen glucuronide diffusion extracellular to periplasm (ACMPGLUtex)
   Acetaminophen glucuronide [extracellular space] <-> Acetaminophen glucuronide [periplasm]

157. Glucuronate transport in via proton symport Acetaminophen glucuronide, periplasmatic (ACMPGLUt2pp)
   Acetaminophen glucuronide [periplasm] + H+ [periplasm] -> Acetaminophen glucuronide [cytosol] + H+ [cytosol]

158. Acetaminophen Glucuronide diffusion extracellular to periplasm (ACMP_GLCtex)
   Acetaminophen Glucuronide [extracellular space] <-> Acetaminophen Glucuronide [periplasm]

159. Glucuronate transport in via proton symport Acetaminophen Glucuronide, periplasmatic (ACMP_GLCt2pp)
   Acetaminophen Glucuronide [periplasm] + H+ [periplasm] -> Acetaminophen Glucuronide [cytosol] + H+ [cytosol]

160. beta-glucuronidase reaction product export Acetaminophen, periplasmatic (ACMPtepp)
   acetaminophen/ paracetamol [cytosol] -> acetaminophen/ paracetamol [periplasm]

161. acetaminophen/ paracetamol diffusion extracellular to periplasm (ACMPtex)
   acetaminophen/ paracetamol [extracellular space] <-> acetaminophen/ paracetamol [periplasm]

162. Acetyl 4-Aminobenzoylglycine Glucuronide diffusion extracellular to periplasm (AC_AMN_B_GLY_GLCtex)
   Acetyl 4-Aminobenzoylglycine Glucuronide [extracellular space] <-> Acetyl 4-Aminobenzoylglycine Glucuronide [periplasm]

163. Glucuronate transport in via proton symport Acetyl 4-Aminobenzoylglycine Glucuronide, periplasmatic (AC_AMN_B_GLY_GLCt2pp)
   Acetyl 4-Aminobenzoylglycine Glucuronide [periplasm] + H+ [periplasm] -> Acetyl 4-Aminobenzoylglycine Glucuronide [cytosol] + H+ [cytosol]

164. beta-glucuronidase reaction product export Acetyl 4-Aminobenzoylglycine, periplasmatic (AC_AMN_B_GLYtepp)
   Acetyl 4-Aminobenzoylglycine [cytosol] -> Acetyl 4-Aminobenzoylglycine [periplasm]

165. Acetyl 4-Aminobenzoylglycine diffusion extracellular to periplasm (AC_AMN_B_GLYtex)
   Acetyl 4-Aminobenzoylglycine [extracellular space] <-> Acetyl 4-Aminobenzoylglycine [periplasm]

166. acetate diffusion extracellular to periplasm (ACtex)
   Acetate [extracellular space] <-> Acetate [periplasm]

167. acetate transporter, periplasmatic (ACtrpp)
   Acetate [periplasm] <-> Acetate [cytosol]

168. Adenosine diffusion extracellular to periplasm (ADNtex)
   Adenosine [extracellular space] <-> Adenosine [periplasm]

169. Adenosine Transport Cnt3, periplasmatic (ADNCNT3tcpp)
   Adenosine [periplasm] + H+ [periplasm] <-> Adenosine [cytosol] + H+ [cytosol]

170. Adenosylcobalamin diffusion extracellular to periplasm (ADOCBLtex)
   Adenosylcobalamin [extracellular space] <-> Adenosylcobalamin [periplasm]

171. Adenosylcobalamin transport via ABC system, periplasmatic (ADOCBLabcpp)
   Adenosylcobalamin [periplasm] + ATP [cytosol] + H2O [cytosol] -> Adenosylcobalamin [cytosol] + ADP [cytosol] + H+ [cytosol] + phosphate [cytosol]

172. Release of B12 by SIMPle Diffusion, periplasmatic (CBLTDepp)
   Adenosylcobalamin [cytosol] -> Adenosylcobalamin [periplasm]

173. 2-Oxoglutarate diffusion extracellular to periplasm (AKGtex)
   2-Oxoglutarate [extracellular space] <-> 2-Oxoglutarate [periplasm]

174. 2-oxoglutarate reversible transport via symport, periplasmatic (AKGt2rpp)
   2-Oxoglutarate [periplasm] + H+ [periplasm] <-> 2-Oxoglutarate [cytosol] + H+ [cytosol]

175. L-alanyl-L-aspartate diffusion extracellular to periplasm (ALAASPtex)
   L-alanyl-L-aspartate [extracellular space] <-> L-alanyl-L-aspartate [periplasm]